# Glycine, serine and threonine metabolism - Bacillus sp. 1s-1
KEGG pathway bacj00260
Organism: Bacillus sp. 1s-1 (Prokaryotes > Bacteria > Bacilli > Bacillus)
Genes are placed on KEGG's reference pathway by orthology. The organism may not use every step.
Only part of this genome's gene assignments is listed here.
Class: Metabolism > Amino acid metabolism

Serine is derived from 3-phospho-D-glycerate, an intermediate of glycolysis, and glycine is derived from serine. Threonine is an essential amino acid, which animals cannot synthesize. In bacteria and plants, threonine is derived from aspartate.

## Glycine cleavage system (module M00621, partly present)
1) Glycine + Lipoylprotein => [Protein]-S8-aminomethyldihydrolipoyllysine + CO2. Reaction R03425.
2) [Protein]-S8-aminomethyldihydrolipoyllysine + Tetrahydrofolate <=> Dihydrolipoylprotein + 5,10-Methylenetetrahydrofolate + Ammonia (R04125, EC 2.1.2.10). Catalysed by glycine cleavage system T protein (aminomethyltransferase): gcvT (CJO35_13100).
3) Dihydrolipoylprotein => Lipoylprotein. Dihydrolipoylprotein + NAD+ <=> Lipoylprotein + NADH + H+ (R03815, EC 1.8.1.4). Catalysed by dihydrolipoyl dehydrogenase: lpdA (CJO35_04320), lpdA (CJO35_08275), lpdA (CJO35_12850).
4) From the substrate of step 2: Glycine + Tetrahydrofolate => Ammonia + 5,10-Methylenetetrahydrofolate. Glycine + Tetrahydrofolate + NAD+ <=> 5,10-Methylenetetrahydrofolate + Ammonia + CO2 + NADH + H+ (R01221, EC 1.4.1.27). Catalysed by dihydrolipoyl dehydrogenase: lpdA; glycine cleavage system T protein (aminomethyltransferase): gcvT; glycine cleavage system H protein: gcvH (CJO35_17190).

## Further reactions
  L-Aspartate => 4-Phospho-L-aspartate. ATP + L-Aspartate <=> ADP + 4-Phospho-L-aspartate (R00480, EC 2.7.2.4). Catalysed by aspartate kinase: CJO35_14940.
  4-Phospho-L-aspartate => L-Aspartate 4-semialdehyde. L-Aspartate 4-semialdehyde + Orthophosphate + NADP+ <=> 4-Phospho-L-aspartate + NADPH + H+ (R02291, EC 1.2.1.11). Catalysed by aspartate-semialdehyde dehydrogenase: asd (CJO35_09375).
  L-Cystathionine <=> L-Cysteine. L-Cystathionine + H2O <=> L-Cysteine + Ammonia + 2-Oxobutanoate (R01001, EC 4.4.1.1). Catalysed by cystathionine gamma-lyase / homocysteine desulfhydrase: CJO35_14220.
  Betaine aldehyde => Betaine. Betaine aldehyde + NAD+ + H2O <=> Betaine + NADH + 2 H+ (R02565, EC 1.2.1.8). Catalysed by betaine-aldehyde dehydrogenase: betB (CJO35_16285).
  Betaine aldehyde => Betaine. Betaine aldehyde + NADP+ + H2O <=> Betaine + NADPH + 2 H+ (R02566, EC 1.2.1.8). Catalysed by betaine-aldehyde dehydrogenase: betB.
  L-Threonine => L-2-Amino-3-oxobutanoic acid. L-Threonine + NAD+ <=> L-2-Amino-3-oxobutanoic acid + NADH + H+ (R01465, EC 1.1.1.103). Catalysed by threonine 3-dehydrogenase: tdh (CJO35_09485).
  L-Serine => L-Tryptophan. L-Serine + Indoleglycerol phosphate <=> L-Tryptophan + D-Glyceraldehyde 3-phosphate + H2O (R02722, EC 4.2.1.20). Catalysed by tryptophan synthase alpha chain: CJO35_11965.
